Flagellar assembly - Paenibacillus sp. IHBB 10380
KEGG pathway pih02040
Organism: Paenibacillus sp. IHBB 10380 (Prokaryotes > Bacteria > Bacilli > Paenibacillus)
Projected from a reference pathway through KEGG orthologs, so not all of it need apply to this organism.
Class: Cellular Processes > Cell motility

Genes
UB51_12645: flagellar hook-basal body protein FliE [K02408]
UB51_12640: flagellar M-ring protein FliF [K02409]
UB51_12635: flagellar motor switch protein FliG [K02410]
UB51_12630: flagellar biosynthesis protein [K02411]
fliI (UB51_12625): ATP synthase [K02412; EC 7.4.2.8]
UB51_12620: flagellar export protein FliJ [K02413]
UB51_12610: hypothetical protein [K02414]
UB51_12585: flagellar basal body protein FliL [K02415]
UB51_12580: flagellar motor switch protein FliM [K02416]
UB51_12575: flagellar motor switch protein FliN [K02417]
UB51_12565: flagellar protein [K02418]
UB51_12560: flagellar biosynthesis protein flip [K02419]
UB51_12555: flagellar biosynthesis protein FliQ [K02420]
UB51_12550: flagellar biosynthesis protein FliR [K02421]
flhA (UB51_12540): flagellar biosynthesis protein FlhA [K02400]
UB51_12545: flagellar biosynthesis protein FlhB [K02401]
UB51_12655: flagellar basal-body rod protein FlgB [K02387]
UB51_12650: flagellar basal body rod protein FlgC [K02388]
UB51_12605: hypothetical protein [K02389]
flgG (UB51_12595): flagellar basal body rod protein FlgG [K02390]
UB51_20260: flagellar basal body rod protein [K02391]
UB51_20255: flagellar basal body rod protein FlgG [K02392]
UB51_20140: flagellar hook protein FlgK [K02396]
UB51_20135: flagellar hook protein FlgL [K02397]
UB51_20115: flagellin [K02406]
UB51_20075: flagellar capping protein [K02407]
UB51_22560: flagellar motor protein MotA [K02556]
UB51_19910: flagellar motor protein MotA [K02556]
UB51_22555: flagellar motor protein MotB [K02557]
UB51_19915: flagellar motor protein [K02557]
UB51_20150: flagellar synthesis anti-sigma-D factor [K02398]
UB51_18015: cysteine ABC transporter substrate-binding protein [K02424]
UB51_10800: RNA polymerase sigma factor RpoD [K03086]
UB51_03510: RNA polymerase sigma factor RpoD [K03086]
UB51_12495: RNA polymerase sigma factor SigD [K02405]

Related pathways
Bacterial chemotaxis; Bacterial secretion system
